Folate metabolism in Enterococcus faecalis R508
Subsystem of AGORA2 Enterococcus faecalis R508, a genome-scale metabolic model of Enterococcus faecalis R508, version 2.01. It holds 27 reactions and 29 genes.

1. 4-amino-4-deoxychorismate synthase, EC 2.6.1.85
   chorismate + L-glutamine => 4-amino-4-deoxychorismate + L-glutamate  (cytosol)

2. 4-aminobenzoate synthase, EC 4.1.3.38
   4-amino-4-deoxychorismate => 4-Aminobenzoate + H+ + Pyruvate  (cytosol)
   Genes: WP_002419146.1

3. dihydropteroate synthase, EC 2.5.1.15
   2-Amino-4-hydroxy-6-hydroxymethyl-7,8-dihydropteridine + 4-Aminobenzoate => Dihydropteroate + H2O  (cytosol)
   Genes: (HMPREF1344_RS10810 or WP_002419667.1) or WP_002420201.1

4. dihydrofolate synthase, EC 6.3.2.12
   ATP + Dihydropteroate + L-glutamate => ADP + 7,8-Dihydrofolate + H+ + phosphate  (cytosol)
   Genes: 1134801.3.109_11_19.peg

5. dihydrofolate reductase, EC 1.5.1.3
   7,8-Dihydrofolate + NADP+ <=> Folate + NADPH  (cytosol)
   Genes: WP_002357568.1 or HMPREF1344_RS16510

6. Dihydrofolate Reductase, EC 1.5.1.3
   7,8-Dihydrofolate + H+ + NADPH <=> NADP+ + 5,6,7,8-Tetrahydrofolate  (cytosol)
   Genes: 1134801.3.2570_12.peg or 1134801.3.398_12.peg

7. 5-Formyltetrahydrofolate:L-glutamate N-formiminotransferase
   5-formyltetrahydrofolate(2-) + L-glutamate <=> H+ + N-Formyl-L-glutamate + 5,6,7,8-Tetrahydrofolate  (cytosol)
   Genes: HMPREF1344_RS10210 or WP_002383238.1

8. TetrahydrofolateL-glutamate gamma-ligase (ADP-forming), EC 6.3.2.17
   ATP + L-glutamate + 5,6,7,8-Tetrahydrofolate => ADP + H+ + phosphate + Tetrahydrofolyl-[Glu](2)  (cytosol)
   Genes: 1134801.3.109_11_19.peg

9. Formate-Tetrahydrofolate Ligase, EC 6.3.2.17
   ATP + Formate + 5,6,7,8-Tetrahydrofolate => 10-Formyltetrahydrofolate + ADP + phosphate  (cytosol)
   Genes: HMPREF1344_RS15815 or WP_002420139.1

10. Folylpolyglutamate Synthetase (10Fthf), EC 6.3.2.17
   10-Formyltetrahydrofolate + ATP + 4 L-glutamate => 10-formyltetrahydrofolate-[Glu](5) + ADP + 3 H2O + H+ + phosphate  (cytosol)
   Genes: HMPREF1344_RS03810 and HMPREF1344_RS03810

11. Methenyltetrahydrofolate Cyclohydrolase, EC 3.5.4.9
   H2O + 5,10-Methenyltetrahydrofolate <=> 10-Formyltetrahydrofolate + H+  (cytosol)
   Genes: (HMPREF1344_RS15815 or WP_002420139.1) or (HMPREF1344_RS06540 and HMPREF1344_RS06540)

12. Glutamate formiminotransferase (EC 2.1.2.5) @ Glutamate formyltransferase
   5-Formiminotetrahydrofolate + L-glutamate <=> N-Formimidoyl-L-glutamate + H+ + 5,6,7,8-Tetrahydrofolate  (cytosol)
   Genes: WP_002383238.1 or HMPREF1344_RS10210

13. Glycine Cleavage System, EC 2.1.2.10
   Glycine + NAD+ + 5,6,7,8-Tetrahydrofolate => CO2 + 5,10-Methylenetetrahydrofolate + NADH + Ammonium  (cytosol)
   Genes: WP_002420113.1 or HMPREF1344_RS15525

14. methylenetetrahydrofolate reductase NADPH2, EC 1.5.1.20
   5-Methyltetrahydrofolate + NADP+ <=> 2 H+ + 5,10-Methylenetetrahydrofolate + NADPH  (cytosol)

15. Methylenetetrahydrofolate Dehydrogenase (NADP), EC 1.5.1.5
   5,10-Methylenetetrahydrofolate + NADP+ <=> 5,10-Methenyltetrahydrofolate + NADPH  (cytosol)
   Genes: HMPREF1344_RS06540 and HMPREF1344_RS06540

16. aminomethyltransferase
   5-formyltetrahydrofolate(2-) + H+ <=> H2O + 5,10-Methenyltetrahydrofolate  (cytosol)
   Genes: WP_002420113.1 or HMPREF1344_RS15525

17. rxn03005
   N2-Formyl-N1-(5-phospho-D-ribosyl)glycinamide + 2 H+ + 5,6,7,8-Tetrahydrofolate <=> N1-(5-Phospho-D-ribosyl)glycinamide + H2O + 5,10-Methenyltetrahydrofolate  (cytosol)
   Genes: WP_002420113.1 or HMPREF1344_RS15525

18. dihydropteroate synthase, EC 2.5.1.15
   2-Amino-4-hydroxy-6-hydroxymethyl-7,8-dihydropteridine diphosphate + 4-Aminobenzoate => Dihydropteroate + Diphosphate  (cytosol)
   Genes: 1134801.3.1477.peg

19. alkaline phosphatase (Dihydroneopterin), EC 3.1.3.1
   7,8-dihydroneopterin 3-triphosphate(4-) + 3 H2O => Dihydroneopterin + 2 H+ + 3 phosphate  (cytosol)
   Genes: HMPREF1344_RS06290 or WP_010816790.1 or WP_002419885.1

20. dihydroneopterin aldolase, EC 4.1.2.25
   Dihydroneopterin => 2-Amino-4-hydroxy-6-hydroxymethyl-7,8-dihydropteridine + glycolaldehyde  (cytosol)
   Genes: 1134801.3.1481_7.peg

21. 2-amino-4-hydroxy-6-hydroxymethyldihydropteridine diphosphokinase, EC 2.7.6.3
   2-Amino-4-hydroxy-6-hydroxymethyl-7,8-dihydropteridine + ATP => 2-Amino-4-hydroxy-6-hydroxymethyl-7,8-dihydropteridine diphosphate + AMP + H+  (cytosol)
   Genes: 1134801.3.1480.peg

22. Meso-diaminopimelate D-dehydrogenase, EC 1.4.1.16
   meso-2,6-Diaminoheptanedioate + H2O + NADP+ <=> H+ + L-2-Amino-6-oxopimelate + NADPH + Ammonium  (cytosol)
   Genes: 1134801.3.508.peg

23. 5-Formethyltetrahydrofolate Cyclo-Ligase, EC 6.3.3.2
   5-formyltetrahydrofolate(2-) + ATP => ADP + 5,10-Methenyltetrahydrofolate + phosphate  (cytosol)
   Genes: WP_002382474.1 or HMPREF1344_RS03600

24. GTP 7, 8-8, 9-Dihydrolase, EC 3.5.4.16
   GTP + H2O => Formamidopyrimidine nucleoside triphosphate  (cytosol)
   Genes: HMPREF1344_RS10820 or (HMPREF1344_RS04105 or WP_002419163.1)

25. Formamidopyrimidine Nucleoside Triphosphate 7, 8-8, 9-Dihydrolase, EC 3.5.4.16
   Formamidopyrimidine nucleoside triphosphate + H2O => 2,5-Diaminopyrimidine nucleoside triphosphate + Formate + H+  (cytosol)
   Genes: HMPREF1344_RS10820 or (WP_002419163.1 or HMPREF1344_RS04105)

26. GTP 7, 8-8, 9-Dihydrolase, EC 3.5.4.16
   2,5-Diaminopyrimidine nucleoside triphosphate => 2,5-Diamino-6-(5-triphosphoryl-3,4-trihydroxy-2-oxopentyl)- amino-4-oxopyrimidine  (cytosol)
   Genes: HMPREF1344_RS10820 or (WP_002419163.1 or HMPREF1344_RS04105)

27. 2-Amino-4-Hydroxy-6- (Erythro-1, 2, 3-Trihydroxypropyl) Dihydropteridine Triphosphate 7, 8-8, 9-Dihydrolase, EC 3.5.4.16
   7,8-dihydroneopterin 3-triphosphate(4-) + H2O => 2,5-Diamino-6-(5-triphosphoryl-3,4-trihydroxy-2-oxopentyl)- amino-4-oxopyrimidine  (cytosol)
   Genes: HMPREF1344_RS10820 or (HMPREF1344_RS04105 or WP_002419163.1)